m2GEM (ssbio/Alveolar-Macrophage): Steroid metabolism
Organism: Homo sapiens
65 reactions and 71 genes.

- cholesterol-sulfate + H2O => cholesterol + H+ + sulfate in the cytosol. Cholesterol-sulfate sulfohydrolase (EC 3.1.6.2), encoded by STS. PMID 1606923, 10049998.
- cholesterol + STAR => cholesterol-STAR in the cytosol. MAR01924, encoded by STARD7 or STARD8 or STARD13 or STAR or STARD4 or STARD5 or STARD6 or STARD10. PMID 15897605.
- cholesterol-STAR => cholesterol + STAR in the mitochondria. MAR01926, no gene assigned. PMID 16973755.
- cholesterol + H+ + NADPH + O2 => 22beta-hydroxycholesterol + H2O + NADP+ in the mitochondria. MAR01927 (EC 1.14.13.-), encoded by COQ6 or CYP2E1 or CYP4V2. PMID 9578606, 3024157.
- 22beta-hydroxycholesterol + H+ + NADPH + O2 => 20alpha,22beta dihydroxycholesterol + H2O + NADP+ in the mitochondria. 22beta-Hydroxycholesterol:oxygen oxidoreductase (side-chain-cleaving) (EC 1.14.15.16), encoded by CYP11A1. PMID 3024157, 9578606.
- 20alpha,22beta dihydroxycholesterol + H+ + NADPH + O2 => 2 H2O + isocaproic-aldehyde + NADP+ + pregnenolone in the mitochondria. 20alpha,22beta-Dihydroxycholesterol,ferredoxin:oxygen oxidoreductase (side-chain-cleaving) (EC 1.14.15.16), encoded by CYP11A1. PMID 9578606, 3024157.
- cholesterol + H+ + NADPH + 2 O2 => 2 H2O + isocaproic-aldehyde + NADP+ + pregnenolone in the mitochondria. MAR07935 (EC 1.14.15.6), encoded by CYP11A1.
- H+ + NADPH + O2 + pregnenolone => 21-hydroxypregnenolone + H2O + NADP+ in the cytosol. Formation of 21-hydroxypregnenolone (EC 1.14.99.10), encoded by CYP21A2.
- 21-hydroxypregnenolone + NAD+ => 11-deoxycorticosterone + H+ + NADH in the cytosol. Formation of 11-deoxycorticosterone (EC 1.1.1.145, 5.3.3.1), encoded by HSD3B1 or HSD3B2.
- 17alpha-hydroxypregnenolone + H+ + NADPH + O2 => 17alpha,21-dihydroxypregnenolone + H2O + NADP+ in the cytosol. 17alpha-hydroxypregnenolone,NADPH-hemoprotein reductase:oxygen oxidoreductase (21-hydroxylating) (EC 1.14.99.10), encoded by CYP21A2.
- 17alpha,21-dihydroxypregnenolone + NAD+ => 11-deoxycortisol + H+ + NADH in the cytosol. 11-Deoxycortisol delta5-delat4-isomerase (EC 1.1.1.145, 5.3.3.1), encoded by HSD3B1 or HSD3B2.
- cortisol + H2O + NADP+ => 21-deoxycortisol + H+ + NADPH + O2 in the cytosol. 21-deoxycortisol,NADPH-hemoprotein reductase:oxygen oxidoreductase (21-hydroxylating) (EC 1.14.99.10), encoded by CYP21A2.
- 21-deoxycortisol + H2O + NADP+ => 11beta-hydroxyprogesterone + H+ + NADPH + O2 in the cytosol. 11beta-hydroxyprogesterone,NADPH-hemoprotein reductase:oxygen oxidoreductase (17alpha-hydroxylating) (EC 1.14.99.9), encoded by CYP17A1.
- 11beta-hydroxyprogesterone + H+ + NADPH + O2 => corticosterone + H2O + NADP+ in the cytosol. 11beta-hydroxyprogesterone,NADPH-hemoprotein reductase:oxygen oxidoreductase (21-hydroxylating) (EC 1.14.99.10), encoded by CYP21A2.
- 11-deoxycorticosterone + H+ + NADPH + O2 => corticosterone + H2O + NADP+ in the mitochondria. MAR02009 (EC 1.14.15.4), encoded by CYP11B1. PMID 2592361, 1741400.
- bilirubin + 2 UDP-glucuronate => bilirubin-bisglucuronoside + 2 UDP in the endoplasmic reticulum. UDPglucuronate beta-D-glucuronosyltransferase(acceptor-unspecific) (EC 2.4.1.17), encoded by UGT2A3 or UGT2B28 or UGT3A1 or UGT2B4 or UGT1A6 or UGT2A1 or UGT2B15 or UGT1A1 or UGT1A10 or UGT1A10. PMID 10575553, 12920162, 16399341.
- 2 3,5-diiodo-L-tyrosine + H2O2 => dehydroalanine + 2 H2O + thyroxine in the cytosol. MAR06795 (EC 1.11.1.8), encoded by TPO.
- 3,5-diiodo-L-tyrosine + 3-iodo-L-tyrosine + H2O2 => dehydroalanine + 2 H2O + triiodothyronine in the cytosol. MAR06796 (EC 1.11.1.8), encoded by TPO.
- NAD+ + pregnenolone => H+ + NADH + progesterone in the cytosol. Pregnenolone:NAD+ 3-oxidoreductase (EC 5.3.3.1), encoded by HSD3B1 or HSD3B2.
- H+ + NADPH + O2 + progesterone => 11beta-hydroxyprogesterone + H2O + NADP+ in the cytosol. progesterone,reduced ferredoxin:oxygen oxidoreductase (11-hydroxylating) (EC 1.14.15.4), encoded by CYP11B1.
- 5alpha-pregnane-3,20-dione + NADP+ <=> H+ + NADPH + progesterone in the cytosol. 5alpha-pregnane-3,20-dione:NADP+ delta4-oxidoreductase (EC 1.3.1.30), encoded by SRD5A3 or SRD5A1 or SRD5A2.
- H+ + NADPH + O2 + progesterone => 11-deoxycorticosterone + H2O + NADP+ in the cytosol. MAR02007 (EC 1.14.99.10), encoded by CYP21A2. PMID 3487786, 3038528.
- H+ + NADPH + progesterone => 20alpha-hydroxy-4-pregnen-3-one + NADP+ in the cytosol. 20alpha-Hydroxy-4-pregnen-3-one:NADP+ 20-oxidoreductase, encoded by AKR1C1.
- 20alpha-hydroxy-4-pregnen-3-one + NAD+ => H+ + NADH + progesterone in the cytosol. 20alpha-Hydroxy-4-pregnen-3-one:NAD+ 20-oxidoreductase, encoded by AKR1C1. PMID 11013348, 6935192, 10557352, 8172618.
- 17alpha-hydroxypregnenolone + H+ + NADPH + 0.5 O2 => acetaldehyde + dehydroepiandrosterone + H2O + NADP+ in the endoplasmic reticulum. MAR07936 (EC 1.14.99.9), encoded by CYP17A1.
- dehydroepiandrosterone + NAD+ => 4-androstene-3,17-dione + H+ + NADH in the endoplasmic reticulum. 3beta-Hydroxyandrost-5-en-17-one:NAD+ 3-oxidoreductase/delta5-delta-4 isomerase (EC 5.3.3.1), encoded by HSD3B1 or HSD3B2.
- 4-androstene-3,17-dione + NADPH + 2 O2 => estrone + formate + 2 H2O + NADP+ in the endoplasmic reticulum. MAR07940, encoded by CYP3A43 or CYP2D6 or CYP3A5 or CYP2C18 or CYP2E1 or CYP2J2 or CYP19A1 or CYP1B1 or CYP2C9 or CYP2C8 or CYP1A1 or CYP1A2 or CYP4B1 or CYP2U1 or CYP3A4 or CYP3A7 or CYP2S1 or CYP4F11 or CYP4Z1 or CYP4F12 or CYP4X1 or CYP4F8 or CYP2B6 or CYP2F1 or CYP2A13 or CYP2A7 or CYP2A6.
- estrone + UDP-glucuronate => estrone-glucuronide + UDP in the endoplasmic reticulum. UDPglucuronate beta-D-glucuronosyltransferase(acceptor-unspecific) (EC 2.4.1.17), encoded by UGT1A1 or UGT1A10 or UGT1A10.
- estrone + H+ + NADH => estradiol-17beta + NAD+ in the endoplasmic reticulum. Estradiol-17beta:NAD+ 17-oxidoreductase (EC 1.1.1.62, 1.1.1.64), encoded by HSD17B6 or HSD17B2 or HSD17B1 or HSD17B7 or HSD17B12 or HSD17B11 or HSD17B8.
- estradiol-17beta + UDP-glucuronate => estradiol-17beta 3-glucuronide + UDP in the endoplasmic reticulum. UDPglucuronate beta-D-glucuronosyltransferase(acceptor-unspecific) (EC 2.4.1.17), encoded by UGT2A3 or UGT2B28 or UGT3A1 or UGT2B4 or UGT1A6 or UGT2A1 or UGT2B15 or UGT1A1 or UGT1A10 or UGT1A10.
- estrone + H+ + NADPH => estradiol-17beta + NADP+ in the endoplasmic reticulum. 17-beta-estradiol 17-dehydrogenase (EC 1.1.1.62), encoded by HSD17B6 or HSD17B2 or HSD17B1 or HSD17B7 or HSD17B12 or HSD17B11 or HSD17B8. PMID 19027824.
- 4-androstene-3,17-dione + H+ + NADH => NAD+ + testosterone in the endoplasmic reticulum. testosterone:NAD+ 17-oxidoreductase (EC 1.1.1.239), encoded by HSD17B6 or HSD17B2 or HSD17B8.
- NADPH + 2 O2 + testosterone => estradiol-17beta + formate + 2 H2O + NADP+ in the endoplasmic reticulum. MAR07941, encoded by CYP3A43 or CYP2D6 or CYP3A5 or CYP2C18 or CYP2E1 or CYP2J2 or CYP19A1 or CYP1B1 or CYP2C9 or CYP2C8 or CYP1A1 or CYP1A2 or CYP4B1 or CYP2U1 or CYP3A4 or CYP3A7 or CYP2S1 or CYP4F11 or CYP4Z1 or CYP4F12 or CYP4X1 or CYP4F8 or CYP2B6 or CYP2F1 or CYP2A13 or CYP2A7 or CYP2A6.
- H+ + NADPH + O2 + testosterone => 19-hydroxytestosterone + H2O + NADP+ in the endoplasmic reticulum. MAR07957 (EC 1.14.14.1), encoded by CYP3A43 or CYP2D6 or CYP3A5 or CYP2C18 or CYP2E1 or CYP2J2 or CYP19A1 or CYP1B1 or CYP2C9 or CYP2C8 or CYP1A1 or CYP1A2 or CYP4B1 or CYP2U1 or CYP3A4 or CYP3A7 or CYP2C19 or CYP2S1 or CYP4F11 or CYP4Z1 or CYP4F12 or CYP4X1 or CYP4F8 or CYP2B6 or CYP2F1 or CYP2A13 or CYP2A7 or CYP2A6.
- H+ + NADPH + O2 + testosterone => 6beta-hydroxytestosterone + H2O + NADP+ in the endoplasmic reticulum. MAR07958 (EC 1.14.14.1), encoded by CYP3A7.
- testosterone + UDP-glucuronate => testosterone glucuronide + UDP in the endoplasmic reticulum. 17beta-hydroxysteroid UDP-glucuronosyltransferase (EC 2.4.1.17), encoded by UGT2B28 or UGT1A1 or UGT1A10 or UGT1A10.
- 17alpha-hydroxypregnenolone + NAD+ => 17alpha-hydroxyprogesterone + H+ + NADH in the endoplasmic reticulum. 17alpha-Hydroxypregnenolone:NAD+ 3-oxidoreductase (EC 5.3.3.1), encoded by HSD3B1 or HSD3B2.
- 17alpha-hydroxyprogesterone + H+ + NADPH + O2 => 11-deoxycortisol + H2O + NADP+ in the endoplasmic reticulum. MAR07928 (EC 1.14.99.10), encoded by CYP21A2.
- 17alpha-hydroxyprogesterone + H+ + NADPH + 0.5 O2 => 4-androstene-3,17-dione + acetaldehyde + H2O + NADP+ in the endoplasmic reticulum. MAR07938 (EC 1.14.99.9), encoded by CYP17A1.
- cortisone + H+ + NADPH <=> cortisol + NADP+ in the endoplasmic reticulum. Cortisol:NADP+ 11-oxidoreductase (EC 1.1.1.146), encoded by HSD11B1.
- cortisol + H+ + NADPH => 11beta-hydroxyandrost-4-ene-3,17-dione + acetaldehyde + H2O + NADP+ in the endoplasmic reticulum. MAR03257 (EC 2.3.1.65), encoded by CYP17A1. PMID 10049998.
- estrone 3-sulfate + H2O => estrone + H+ + sulfate in the endoplasmic reticulum. Estrone 3-sulfate sulfohydrolase (EC 3.1.6.2), encoded by STS.
- H2O + pregnenolone sulfate => H+ + pregnenolone + sulfate in the endoplasmic reticulum. Pregnenolone-sulfate sulfohydrolase (EC 3.1.6.2), encoded by STS.
- NAD+ + pregnenolone => H+ + NADH + progesterone in the endoplasmic reticulum. Pregnenolone:NAD+ 3-oxidoreductase (EC 5.3.3.1), encoded by HSD3B1 or HSD3B2.
- H+ + NADPH + O2 + progesterone => 11-deoxycorticosterone + H2O + NADP+ in the endoplasmic reticulum. MAR07932 (EC 1.14.99.10), encoded by CYP21A2.
- H+ + NADPH + O2 + progesterone => 17alpha-hydroxyprogesterone + H2O + NADP+ in the endoplasmic reticulum. MAR07937 (EC 1.14.99.9), encoded by CYP17A1.
- cholesterol-sulfate + H2O => cholesterol + H+ + sulfate in the endoplasmic reticulum. Cholesterol-sulfate sulfohydrolase (EC 3.1.6.2), encoded by STS.
- dehydroepiandrosterone sulfate + H2O => dehydroepiandrosterone + H+ + sulfate in the endoplasmic reticulum. 3beta-Hydroxyandrost-5-en-17-one 3-sulfate sulfohydrolase (EC 3.1.6.2), encoded by STS.
- androsterone + UDP-glucuronate => androsterone-glucuronide + UDP in the endoplasmic reticulum. UDPglucuronate beta-D-glucuronosyltransferase(acceptor-unspecific) (EC 2.4.1.17), encoded by UGT2B28 or UGT1A1 or UGT1A10 or UGT1A10.
- androsterone + H+ + NADPH + 1.5 O2 => 16alpha-hydroxydehydroepiandrosterone + 2 H2O + NADP+ in the endoplasmic reticulum. MAR07970 (EC 1.1.1.270), encoded by HSD17B7.
- 16alpha-hydroxydehydroepiandrosterone + H+ + NADH => 5alpha-androstane-3,17-dione + H2O + NAD+ in the endoplasmic reticulum. MAR07971 (EC 5.3.3.1), encoded by HSD3B1 or HSD3B2.
- 16alpha-hydroxydehydroepiandrosterone + H+ + NADPH => 5alpha-androstane-3,17-dione + H2O + NADP+ in the endoplasmic reticulum. MAR07972 (EC 5.3.3.1), encoded by HSD3B1 or HSD3B2.
- 17alpha-hydroxypregnenolone + NAD+ => 17alpha-hydroxyprogesterone + H+ + NADH in the cytosol. 17alpha-Hydroxypregnenolone:NAD+ 3-oxidoreductase (EC 5.3.3.1), encoded by HSD3B1 or HSD3B2.
- 17alpha-hydroxyprogesterone + H+ + NADPH + O2 => 21-deoxycortisol + H2O + NADP+ in the cytosol. steroid,reduced-adrenal-ferredoxin:oxygen oxidoreductase (11-hydroxylating) (EC 1.14.15.4), encoded by CYP11B1.
- 5-alpha-dihydrotestosterone + PAPS => 5alpha-dihydrotestosterone-sulfate + H+ + PAP in the cytosol. MAR07974 (EC 2.8.2.14), encoded by SULT2A1.
- PAPS + testosterone => H+ + PAP + testosterone sulfate in the cytosol. MAR07978 (EC 2.8.2.14), encoded by SULT2A1.
- etiocholanolone + UDP-glucuronate => etiocholan-3alpha-ol-17-one 3-glucuronide + UDP in the endoplasmic reticulum. UDPglucuronate beta-D-glucuronosyltransferase(acceptor-unspecific) (EC 2.4.1.17), encoded by UGT1A1 or UGT1A10 or UGT1A10.
- 5-alpha-dihydrotestosterone + UDP-glucuronate => 5alpha-dihydrotestosterone-glucuronide + UDP in the endoplasmic reticulum. MAR07987 (EC 2.4.1.17), encoded by UGT2B28 or UGT2B4 or UGT1A1 or UGT1A10 or UGT1A10.
- bilirubin + UDP-glucuronate <=> bilirubin-monoglucuronoside + UDP in the endoplasmic reticulum. UDP-Glucuronosyltransferase 1-10 Precursor, Microsomal (EC 2.4.1.17), encoded by UGT1A10. PMID 7945246.
- 4-androstene-3,17-dione + H+ + NADPH + O2 => H2O + NADP+ + 19-Hydroxyandrost-4-Ene-3,17-Dione in the cytosol. Hydroxylation of Androst-4-Ene-3, 17-Dione (EC 1.14.14.1), encoded by CYP2D6. PMID 21962087.
- 16alpha-hydroxyestrone + H+ + NADH => estriol + NAD+ in the endoplasmic reticulum. ESTR2r (EC 6.2.1.2), no gene assigned.
- estriol + UDP-glucuronate => 16-glucuronide-estriol + UDP in the endoplasmic reticulum. UDPglucuronate beta-D-glucuronosyltransferase(acceptor-unspecific) (EC 2.4.1.17), encoded by UGT2B28 or UGT2B4 or UGT1A1 or UGT1A10 or UGT1A10.
- allopregnanolone + NADP+ <=> 5alpha-pregnane-3,20-dione + H+ + NADPH in the cytosol. 3alpha-hydroxy-5alpha-pregnan-20-one:NADP+ 3-oxidoreductase (A-specific) (EC 1.1.1.213), encoded by AKR1C2 or AKR1C1 or AKR1C3 or AKR1C4.
- 5alpha-pregnane-3,20-dione + H+ + NADH <=> allopregnanolone + NAD+ in the cytosol. MAR02004 (EC 1.1.1.50), encoded by AKR1C4. PMID 12416991.
- allopregnanolone + H+ + NADH + O2 => 21-hydroxyallopregnanolone + H2O + NAD+ in the cytosol. MAR02005 (EC 1.14.99.10), encoded by CYP21A2. PMID 12376740.

Genes: STS, STARD7, STARD8, STARD13, STAR, STARD4, STARD5, STARD6, STARD10, COQ6, CYP2E1, CYP4V2, CYP11A1, CYP21A2, HSD3B1, HSD3B2, CYP11B1, CYP17A1, SRD5A3, SRD5A1, SRD5A2, AKR1C2, AKR1C1, AKR1C3, AKR1C4, UGT2A3, UGT2B28, UGT3A1, UGT2B4, UGT1A6, UGT2A1, UGT2B15, UGT1A1, UGT1A10, TPO, CYP3A43, CYP2D6, CYP3A5, CYP2C18, CYP2J2, CYP19A1, CYP1B1, CYP2C9, CYP2C8, CYP1A1, CYP1A2, CYP4B1, CYP2U1, CYP3A4, CYP3A7, CYP2S1, CYP4F11, CYP4Z1, CYP4F12, CYP4X1, CYP4F8, CYP2B6, CYP2F1, CYP2A13, CYP2A7, CYP2A6, HSD11B1, HSD17B6, HSD17B2, HSD17B8, CYP2C19, HSD17B1, HSD17B7, HSD17B12, HSD17B11, SULT2A1